One subsystem of 352_or_mb1_mdr_rdr_dp_mb2_lib_bz_fix (JorgeAEP/JorgeEspejel_MasterThesis), a genome-scale metabolic model of an organism or community that the file does not name: 3 reactions and 4 genes.
The model file names no subsystems; reactions are grouped by the subsystem or pathway that their identifiers have in BiGG, VMH, KEGG or MetaCyc, so a group may be only a fragment of its pathway.

1. Dehydrogluconokinase, EC 2.7.1.13
   2-Dehydro-D-gluconate + ATP + 2 H+ -> 6-Phospho-2-dehydro-D-gluconate + ADP  (cytosol)
   Genes: HDIOOA_01465

2. Phosphogluconate 2 dehydrogenase, EC 1.1.1.43
   6-Phospho-2-dehydro-D-gluconate + NADPH <-> 6-Phospho-D-gluconate + 2 H+ + NADP+  (cytosol)
   Genes: HDIOOA_00996

3. Gluconate 2 dehydrogenase  periplasm
   D-Gluconate [periplasm] + Ubiquinone-8 [cytosol] <-> 2-Dehydro-D-gluconate [periplasm] + Ubiquinol-8 [cytosol]
   Genes: HDIOOA_01351 and HDIOOA_01396

Subsystem: Glycolysis